Cardiolipin Biosynthesis CL(20:2(11Z,14Z)/16:1(9Z)/20:3(11Z,14Z,17Z)/14:0) (SMP0298960)

Organism: Mus musculus
Category: Metabolite Pathway / Metabolic

Description
Cardiolipin (CL) is an important component of the inner mitochondrial membrane where it constitutes about 20% of the total lipid composition. It is essential for the optimal function of numerous enzymes that are involved in mitochondrial energy metabolism (Wikipedia). Cardiolipin biosynthesis occurs mainly in the mitochondria, but there also exists an alternative synthesis route for CDP-diacylglycerol that takes place in the endoplasmic reticulum. This second route may supplement this pathway. All membrane-localized enzymes are coloured dark green in the image. First, dihydroxyacetone phosphate (or glycerone phosphate) from glycolysis is used by the cytosolic enzyme glycerol-3-phosphate dehydrogenase [NAD(+)] to synthesize sn-glycerol 3-phosphate. Second, the mitochondrial outer membrane enzyme glycerol-3-phosphate acyltransferase esterifies an acyl-group to the sn-1 position of sn-glycerol 3-phosphate to form 1-acyl-sn-glycerol 3-phosphate (lysophosphatidic acid or LPA). Third, the enzyme 1-acyl-sn-glycerol-3-phosphate acyltransferase converts LPA into phosphatidic acid (PA or 1,2-diacyl-sn-glycerol 3-phosphate) by esterifying an acyl-group to the sn-2 position of the glycerol backbone. PA is then transferred to the inner mitochondrial membrane to continue cardiolipin synthesis. Fourth, magnesium-dependent phosphatidate cytidylyltransferase catalyzes the conversion of PA into CDP-diacylglycerol. Fifth, CDP-diacylglycerol--glycerol-3-phosphate 3-phosphatidyltransferase synthesizes phosphatidylglycerophosphate (PGP). Sixth, phosphatidylglycerophosphatase and protein-tyrosine phosphatase dephosphorylates PGP to form phosphatidylglycerol (PG). Last, cardiolipin synthase catalyzes the synthesis of cardiolipin by transferring a phosphatidyl group from a second CDP-diacylglycerol to PG. It requires a divalent metal cation cofactor.

References
PMID 3027100, PMID 3755721, PMID 3015943, PMID 1721057, PMID 16682971, PMID 16141072